Organism: Rattus norvegicus
Category: Metabolic

## Description
A triglyceride (TG, triacylglycerol, TAG, or triacylglyceride) is an ester derived from glycerol and three fatty acids. Triglycerides are the main constituents of body fat in humans and other animals, as well as vegetable fat. They are also present in the blood to enable the bidirectional transference of adipose fat and blood glucose from the liver, and are a major component of human skin oils (Wikipedia). De novo biosynthesis of triglycerides is also known as the phosphatidic acid pathway, and it is mainly associated with the liver and adipose tissue. All membrane-localized enzymes are coloured dark green in the image. First, dihydroxyacetone phosphate (or glycerone phosphate) from glycolysis is used by the cytosolic enzyme glycerol-3-phosphate dehydrogenase [NAD(+)] to synthesize sn-glycerol 3-phosphate. Second, the mitochondrial outer membrane enzyme glycerol-3-phosphate acyltransferase esterifies an acyl-group to the sn-1 position of sn-glycerol 3-phosphate to form 1-acyl-sn-glycerol 3-phosphate (lysophosphatidic acid or LPA). The next three steps are localized to the endoplasmic reticulum membrane. The enzyme 1-acyl-sn-glycerol-3-phosphate acyltransferase converts LPA into phosphatidic acid (1,2-diacyl-sn-glycerol 3-phosphate) by esterifying an acyl-group to the sn-2 position of the glycerol backbone. Next, magnesium-dependent phosphatidate phosphatase catalyzes the conversion of phosphatidic acid into diacylglycerol. Last, the enzyme diacylglycerol O-acyltransferase synthesizes triacylglycerol from diacylglycerol and a fatty acyl-CoA.

## Reactions and transport
1. NADH + Dihydroxyacetone phosphate + Hydrogen Ion => NAD + Glycerol 3-phosphate; catalysed by Glycerol-3-phosphate dehydrogenase [NAD(+)], cytoplasmic (Gpd1l)
2. Isotetracosanoyl-CoA + Glycerol 3-phosphate => Coenzyme A + LPA(i-24:0/0:0); catalysed by Glycerol-3-phosphate acyltransferase 2, mitochondrial (Gpat2)
3. Transport: LPA(i-24:0/0:0) [Mitochondrial Outer Membrane] => LPA(i-24:0/0:0) [Endoplasmic Reticulum Membrane]
4. Isohexadecanoyl-CoA + LPA(i-24:0/0:0) => Coenzyme A + PA(i-24:0/i-16:0); catalysed by 1-acylglycerol-3-phosphate O-acyltransferase 1
5. Water + PA(i-24:0/i-16:0) => DG(i-24:0/i-16:0/0:0) + Phosphate; catalysed by Lipin 2
6. Isohexadecanoyl-CoA + DG(i-24:0/i-16:0/0:0) => Coenzyme A + TG(i-24:0/i-16:0/i-16:0); catalysed by Diacylglycerol O-acyltransferase (Dgat1)

## Linked pathways
Glycolysis via Dihydroxyacetone phosphate

## Proteins
Glycerol-3-phosphate dehydrogenase [NAD(+)] (Gpd1l, D3ZAP9); Glycerol-3-phosphate acyltransferase 2, mitochondrial (Gpat2, D3ZI76); 1-acylglycerol-3-phosphate O-acyltransferase 1; Lipin 2; Diacylglycerol O-acyltransferase 1 (Dgat1, Q9ERM3)

## Metabolites
Coenzyme A; DG(i-24:0/i-16:0/0:0); Dihydroxyacetone phosphate; Glycerol 3-phosphate; Hydrogen Ion; Isohexadecanoyl-CoA; Isotetracosanoyl-CoA; LPA(i-24:0/0:0); NAD; NADH; PA(i-24:0/i-16:0); Phosphate; TG(i-24:0/i-16:0/i-16:0); Water

Pathway: De Novo Triacylglycerol Biosynthesis TG(i-24:0/i-16:0/i-16:0) (SMP0108164, PW109206)